AC (cumbof/muODE): folate transformations I
Organism: an organism or community that the file does not name
6 reactions and 4 genes.

1. Formate:tetrahydrofolate ligase (ADP-forming) (rxn00690_c0), EC 6.3.4.3
   ATP + Formate + Tetrahydrofolate => Phosphate + ADP + 10-Formyltetrahydrofolate  (cytosol)
   Genes: CP102254_1_1287

2. 5,10-Methenyltetrahydrofolate 5-hydrolase(decyclizing) (rxn01211_c0), EC 3.5.4.9
   H2O + 5-10-Methenyltetrahydrofolate <=> H+ + 10-Formyltetrahydrofolate  (cytosol)
   Genes: CP102254_1_1288

3. 5,10-Methylenetetrahydrofolate:glycine hydroxymethyltransferase (rxn00692_c0), EC 2.1.2.1
   H2O + Glycine + 5-10-Methylenetetrahydrofolate <=> L-Serine + Tetrahydrofolate  (cytosol)
   Genes: CP102254_1_1875

4. 5,10-methylenetetrahydromethanopterin:glycine hydroxymethyltransferase (rxn15964_c0), EC 2.1.2.1
   L-Serine + H4MPT => H2O + Glycine + 5,10-Methylenetetrahydromethanopterin  (cytosol)
   Genes: CP102254_1_1875 Closed in the default model.

5. glycine synthase (rxn00908_c0), EC 1.8.1.4
   NAD + Glycine + Tetrahydrofolate => CO2 + NH3 + NADH + 5-10-Methylenetetrahydrofolate  (cytosol)
   Genes: CP102254_1_1760

6. 5,10-methylenetetrahydrofolate:NADP+ oxidoreductase (rxn00907_c0), EC 1.5.1.5
   NADP + 5-10-Methylenetetrahydrofolate <=> NADPH + 5-10-Methenyltetrahydrofolate  (cytosol)
   Genes: CP102254_1_1288

Genes: CP102254_1_1287, CP102254_1_1875, CP102254_1_1288, CP102254_1_1760